JX_bin_12_pep (JianfengLiu1/Biohydrogen_GEMs_iMeta): Histidine metabolism
Organism: an organism or community that the file does not name
9 reactions and 5 genes.
The model file names no subsystems; reactions are grouped by the subsystem or pathway that their identifiers have in BiGG, VMH, KEGG or MetaCyc, so a group may be only a fragment of its pathway.

reaction | equation | compartment | EC | gene rule | PMID
ASLP | L-Aspartate + CO2 + Ammonium <=> N-Carbamoyl-L-aspartate + H2O + 2 H+ | cytosol | - | - | -
Phosphoribosylpyrophosphate synthetase | ATP + Alpha-D-Ribose 5-phosphate <=> AMP + H+ + 5-Phospho-alpha-D-ribose 1-diphosphate | cytosol | 2.7.6.1 | JX_bin_12_GM000863 | -
ATP phosphoribosyltransferase | ATP + 5-Phospho-alpha-D-ribose 1-diphosphate => Diphosphate + 1-(5-Phosphoribosyl)-ATP | cytosol | 2.4.2.17 | JX_bin_12_GM000449 | -
Phosphoribosyl-ATP pyrophosphatase | H2O + 1-(5-Phosphoribosyl)-ATP => H+ + Diphosphate + 1-(5-Phosphoribosyl)-AMP | cytosol | 3.6.1.31 | JX_bin_12_GM001296 | -
Phosphoribosyl-AMP cyclohydrolase | H2O + 1-(5-Phosphoribosyl)-AMP => 1-(5-Phosphoribosyl)-5-[(5-phosphoribosylamino)methylideneamino]imidazole-4-carboxamide | cytosol | 3.5.4.19 | JX_bin_12_GM001296 | -
1-(5-phosphoribosyl)-5-[(5-phosphoribosylamino)methylideneamino)imidazole-4-carboxamide isomerase | 1-(5-Phosphoribosyl)-5-[(5-phosphoribosylamino)methylideneamino]imidazole-4-carboxamide <=> 5-[(5-phospho-1-deoxyribulos-1-ylamino)methylideneamino]-1-(5-phosphoribosyl)imidazole-4-carboxamide | cytosol | 5.3.1.16 | JX_bin_12_GM001294 | -
Imidazole-glycerol-3-phosphate synthase | L-Glutamine + 5-[(5-phospho-1-deoxyribulos-1-ylamino)methylideneamino]-1-(5-phosphoribosyl)imidazole-4-carboxamide => 5-Amino-1-(5-Phospho-D-ribosyl)imidazole-4-carboxamide + D-erythro-1-(Imidazol-4-yl)glycerol 3-phosphate + L-Glutamate + H+ | cytosol | 2.4.2.-, 4.1.3.- | JX_bin_12_GM001295 | -
Imidazoleglycerol-phosphate dehydratase | D-erythro-1-(Imidazol-4-yl)glycerol 3-phosphate => H2O + 3-(Imidazol-4-yl)-2-oxopropyl phosphate | cytosol | 4.2.1.19 | - | -
Histidinol-phosphate transaminase | L-Glutamate + 3-(Imidazol-4-yl)-2-oxopropyl phosphate => 2-Oxoglutarate + L-Histidinol phosphate | cytosol | 2.6.1.9 | - | -